One subsystem of 40324.967 (emmamglass/ProbioticsAndWomensHealth), a genome-scale metabolic model of Stenotrophomonas maltophilia: 6 reactions and 12 genes.
The model file names no subsystems; reactions are grouped by the subsystem or pathway that their identifiers have in BiGG, VMH, KEGG or MetaCyc, so a group may be only a fragment of its pathway.
Identifiers like hmo:HM1_1592 are KEGG genes, often of other species, which seem to stand in for this genome's matching genes.

reaction | equation | compartment | EC | gene rule | PMID
Udp-N-Acetylmuramoyl-L-Alanyl-D-Glutamyl-L-Lysine:Alanyl-D-Alanine Ligase (Adp-Forming) | UDP-N-acetylmuramoyl-L-alanyl-D-glutamyl-L-lysine + ATP + Ala-Ala <-> UDP-N-acetylmuramoyl-L-alanyl-D-glutamyl-L-lysyl-D-alanyl-D-alanine + ADP + Phosphate + H+ | cytosol | 6.3.2.10 | hmo:HM1_1592 or sml:Smlt0752 or net:Neut_0908 or halk:CUU95_12670 | -
Undecaprenyl-diphosphate phosphohydrolase | Bactoprenyl diphosphate + H2O -> Phosphate + 2 H+ + Undecaprenylphosphate | cytosol | 3.6.1.27 | stes:MG068_00495 or stes:MG068_04085 or dvn:HQ394_13725 or sdj:NCTC13534_03031 or psed:DM292_00360 | -
Udpmurac(Oyl-L-Ala-D-Gamma-Glu-L-Lys-D-Ala-D-Ala):Undecaprenyl-Phosphate Phospho-N-Acetylmuramoyl-Pentapeptide-Transferase | UDPMurAc(oyl-L-Ala-D-gamma-Glu-L-Lys-D-Ala-D-Ala) + Undecaprenylphosphate <-> MurAc(oyl-L-Ala-D-gamma-Glu-L-Lys-D-Ala-D-Ala)-diphospho- undecaprenol + UMP | cytosol | 2.7.8.13 | smz:SMD_0641 | -
Udp-N-Acetylmuramoyl-L-Alanyl-Gamma-D-Glutamyl-Meso-2,6-Diaminopimeloyl-D-Alanyl-D-Alanine:Undecaprenyl-Phosphate Phospho-N-Acetylmuramoyl-Pentapeptide-Transferase | Undecaprenylphosphate + UDP-N-acetylmuramoyl-L-alanyl-D-glutamyl-6-carboxy-L-lysyl-D-alanyl- D-alanine <-> Undecaprenyl-diphospho-N-acetylmuramoyl-L-alanyl-D-glutamyl-meso-2-6-diaminopimeloyl-D-alanyl-D-alanine + UMP | cytosol | 2.7.8.13 | smz:SMD_0641 | -
Udp-N-Acetyl-D-Glucosamine:Undecaprenyl-Diphospho-N-Acetylmuramoyl-L-Alanyl-Gamma-D-Glutamyl-Meso-2,6-Diaminopimeloyl-D-Alanyl-D-Alanine 4-Beta-N-Acetylglucosaminlytransferase | Undecaprenyl-diphospho-N-acetylmuramoyl-L-alanyl-D-glutamyl-meso-2-6-diaminopimeloyl-D-alanyl-D-alanine + UDP-N-acetylglucosamine <-> Undecaprenyl-diphospho-N-acetylmuramoyl--N-acetylglucosamine-L-ala-D-glu-meso-2-6-diaminopimeloyl-D-ala-D-ala + UDP | cytosol | 2.4.1.227 | buj:BurJV3_0620 or lxy:O159_16300 | -
Udp-N-Acetyl-D-Glucosamine:N-Acetyl-Alpha-D-Muramyl(Oyl-L-Ala-Gamma-D-Glu-L-Lys-D-Ala-D-Ala)-Diphosphoundecaprenol 4-Beta-N-Acetylglucosaminlytransferase | UDP-N-acetylglucosamine + MurAc(oyl-L-Ala-D-gamma-Glu-L-Lys-D-Ala-D-Ala)-diphospho- undecaprenol <-> Undecaprenyl-diphospho-N-acetylmuramoyl-(N-acetylglucosamine)-L-alanyl-gamma-D-glutamyl-L-lysyl-D-alanyl-D-alanine + UDP | cytosol | 2.4.1.227 | buj:BurJV3_0620 or lxy:O159_16300 | -

Genes: hmo:HM1_1592, sml:Smlt0752, net:Neut_0908, halk:CUU95_12670, stes:MG068_00495, stes:MG068_04085, dvn:HQ394_13725, sdj:NCTC13534_03031, psed:DM292_00360, smz:SMD_0641, buj:BurJV3_0620, lxy:O159_16300

Subsystem: Peptidoglycan biosynthesis